Exchange and demand reactions in an organism or community that the file does not name
Subsystem of ModelinRefCondition_4hba (SystemsBioinformatics/cbmpy), a genome-scale metabolic model of an organism or community that the file does not name. It holds 61 reactions.

Boundary reactions, cytosol, both ways: DNA; Cyanophycin (multi-Larginyl-poli [L--aspartic acid]) polimer (n); Growing PHB granule; N1-(alpha-D-ribosyl)-5,6-dimethylbenzimidazole.

Boundary reactions, extracellular space, both ways: Phosphate; Fe3+; potassium; Sulfate; H2O; Cu2+; Fe2+; magnesium; Bicarbonate; O2; Sodium; Mn2+; Molybdate; Nitrate; nickel; Calcium; Co2+; H+; Zinc.

Boundary reactions, extracellular space, leaves the system: L-Alanine; L-Glutamate; L-Lysine; Glycine; Ammonium; L-Malate; Succinate; Spermidine; L-Histidine; Cyanate; H2; Pyruvate; L-Leucine; Acetate; Citrate; L-Serine; L-Glutamine; butane-2,3-diol; Putrescine; L-Arginine; D-Glucose; Fumarate; L-Proline; Ethanol; Urea; D-Fructose; CO2; Carbon monoxide; Sucrose; 2-Oxoglutarate; 2-(beta-D-Glucosyl)-sn-glycerol.

Boundary reactions, cytosol, leaves the system: 4-Hydroxy-benzyl alcohol; Glycogen; 5-Methylthio-5-deoxy-D-ribulose 1-phosphate; PHB granule; DNA 5-methylcytosine; Cyanophycin (multi-Larginyl-poli [L--aspartic acid]) polimer (n+2).

Boundary reactions, extracellular space, enters the system: Photon.